1496.0 (lanl/friendlyNets): Transport
Organism: Clostridioides difficile
101 reactions and 181 genes.
The model file names no subsystems; reactions are grouped by the subsystem or pathway that their identifiers have in BiGG, VMH, KEGG or MetaCyc, so a group may be only a fragment of its pathway.

1. L-methionine R-oxide transport via ABC system
   L-methionine R-oxide [extracellular space] + H2O [cytosol] + ATP [cytosol] → L-methionine R-oxide [cytosol] + ADP [cytosol] + Phosphate [cytosol] + H+ [cytosol]
   Genes: WP_262052629.1 and (WP_003427438.1 or WP_262052529.1)

2. Lead (Pb+2) ABC transporter
   Pb [cytosol] + H2O [cytosol] + ATP [cytosol] → Pb [extracellular space] + ADP [cytosol] + Phosphate [cytosol] + H+ [cytosol]
   Genes: WP_003430076.1 or WP_262053587.1

3. salicin transport via PEP:Pyr PTS
   Phosphoenolpyruvate [cytosol] + Salicin [extracellular space] ⇌ Salicin-6P [cytosol] + Pyruvate [cytosol]
   Genes: WP_054273130.1 and ptsP and WP_054273130.1 and WP_054273130.1

4. D-glucosamine transport via PEP:Pyr PTS
   GLUM [extracellular space] + Phosphoenolpyruvate [cytosol] ⇌ D-Glucosamine phosphate [cytosol] + Pyruvate [cytosol]
   Genes: ptsP

5. D-fructose transport via PEP:Pyr PTS
   D-Fructose [extracellular space] + Phosphoenolpyruvate [cytosol] ⇌ D-fructose-1-phosphate [cytosol] + Pyruvate [cytosol]
   Genes: WP_003425305.1 or WP_262053426.1 or WP_262053850.1 or WP_262053426.1 or WP_003425302.1 or WP_262053850.1 or WP_262053150.1 or WP_262053426.1 or WP_262053850.1 or ptsP

6. mannitol transport via PEP:Pyr PTS
   D-Mannitol [extracellular space] + Phosphoenolpyruvate [cytosol] ⇌ D-mannitol-1-phosphate [cytosol] + Pyruvate [cytosol]
   Genes: WP_262053824.1 or KNZ77_RS11445 or ptsP or WP_262053824.1 or WP_262053825.1

7. maltose transport via PEP:Pyr PTS
   Maltose [extracellular space] + Phosphoenolpyruvate [cytosol] ⇌ maltose-6-phosphate [cytosol] + Pyruvate [cytosol]
   Genes: WP_262053499.1 or WP_262053499.1 or WP_262053752.1 or WP_004453782.1 or WP_262052692.1 or ptsP or WP_262053752.1 or WP_004453782.1 or WP_262052692.1

8. sucrose transport via PEP:Pyr PTS
   Sucrose [extracellular space] + Phosphoenolpyruvate [cytosol] ⇌ 6-Phosphosucrose [cytosol] + Pyruvate [cytosol]
   Genes: WP_262053026.1 or WP_262053026.1 or WP_262053026.1 or ptsP

9. Galactitol transport via PEP:Pyr PTS
   Dulcose [extracellular space] + Phosphoenolpyruvate [cytosol] ⇌ Galactitol 1-phosphate [cytosol] + Pyruvate [cytosol]
   Genes: WP_009887819.1 or WP_003423118.1 or KNZ77_RS11170 or KNZ77_RS05400 or WP_107618634.1 or WP_262053844.1 or WP_262053200.1 or WP_003423117.1 or WP_262053843.1 or KNZ77_RS00495 or ptsP

10. N-Acetyl-D-glucosamine transport via PEP:Pyr PTS
   N-Acetyl-D-glucosamine [extracellular space] + Phosphoenolpyruvate [cytosol] ⇌ Pyruvate [cytosol] + N-Acetyl-D-glucosamine 6-phosphate [cytosol]
   Genes: ptsP

11. arbutin transport via PEP:Pyr PTS
   Ursin [extracellular space] + Phosphoenolpyruvate [cytosol] ⇌ Arbutin-6P [cytosol] + Pyruvate [cytosol]
   Genes: WP_054273130.1 and ptsP and WP_054273130.1 and WP_054273130.1

12. D-sorbitol transport via PEP:Pyr PTS (periplasm)
   Sorbitol [extracellular space] + Phosphoenolpyruvate [cytosol] ⇌ Pyruvate [cytosol] + Sorbitol 6-phosphate [cytosol]
   Genes: WP_003416689.1 or WP_262053792.1 or WP_262053792.1 or ptsP or WP_003416697.1

13. D-mannose transport via PEP:Pyr PTS
   D-Mannose [extracellular space] + Phosphoenolpyruvate [cytosol] ⇌ D-mannose-6-phosphate [cytosol] + Pyruvate [cytosol]
   Genes: WP_038809779.1 or WP_003421032.1 or WP_003421035.1 or KNZ77_RS02785 or WP_003418952.1 or WP_262053010.1 or WP_038809781.1 or KNZ77_RS05355 or KNZ77_RS02005 or ptsP or KNZ77_RS05375 or WP_262053340.1 or WP_262053009.1 or WP_262053081.1 or WP_262052763.1 or WP_003421037.1 or WP_038810841.1 or WP_077717403.1

14. D-glucose transport via PEP:Pyr PTS
   D-Glucose [extracellular space] + Phosphoenolpyruvate [cytosol] ⇌ Pyruvate [cytosol] + D-glucose-6-phosphate [cytosol]
   Genes: KNZ77_RS13625 or WP_022617312.1 or WP_038811987.1 or KNZ77_RS12245 or WP_003425795.1 or WP_262053151.1 or WP_077725776.1 or WP_262053875.1 or WP_262053234.1 or WP_262053428.1 or WP_003422574.1 or WP_262053678.1 or WP_262053678.1 or ptsP or WP_262053752.1 or WP_004453782.1 or WP_262052692.1 or WP_262053752.1 or WP_004453782.1 or WP_262052692.1 or WP_262053750.1 or WP_262053501.1 or WP_262053456.1 or WP_262053517.1 or WP_262053678.1

15. trehalose transport via PEP:Pyr PTS
   TRHL [extracellular space] + Phosphoenolpyruvate [cytosol] ⇌ Pyruvate [cytosol] + Trehalose 6-phosphate [cytosol]
   Genes: WP_038810298.1 or WP_262053432.1 or WP_262052846.1 or ptsP or WP_038810298.1 or WP_262053432.1 or WP_262052846.1

16. cellobiose transport via PEP:Pyr PTS
   CELB [extracellular space] + Phosphoenolpyruvate [cytosol] ⇌ Pyruvate [cytosol] + cellobiose 6-phoshate [cytosol]
   Genes: KNZ77_RS15230 or KNZ77_RS14285 or KNZ77_RS18385 or WP_107598294.1 or KNZ77_RS01225 or WP_262053181.1 or WP_262053482.1 or WP_003418590.1 or KNZ77_RS14265 or WP_003429249.1 or WP_003427180.1 or WP_262053481.1 or WP_262053219.1 or WP_070117029.1 or WP_009905167.1 or WP_038810301.1 or WP_262053221.1

17. 2-O-alpha-mannosyl-D-glycerate transport via PEP:Pyr PTS (periplasm)
   alpha-Mannosylglycerate [extracellular space] + Phosphoenolpyruvate [cytosol] ⇌ 2(alpha-D-Mannosyl-6-phosphate)-D-glycerate [cytosol] + Pyruvate [cytosol]
   Genes: WP_262053478.1 or WP_262053478.1 or WP_262053478.1

18. Cadmium-translocating P-type ATPase, EC 3.6.3.3, 3.6.3.46, 3.A.3.-.-
   Cd2+ [cytosol] + H2O [cytosol] + ATP [cytosol] → Cd2+ [extracellular space] + ADP [cytosol] + Phosphate [cytosol] + H+ [cytosol]
   Genes: WP_003430076.1 or WP_262053587.1

19. Cob(1)alamin transport via ABC system (periplasm), EC 3.6.3.33
   Cbl [extracellular space] + H2O [cytosol] + ATP [cytosol] → Cbl [cytosol] + ADP [cytosol] + Phosphate [cytosol] + H+ [cytosol]
   Genes: WP_262053531.1 or WP_009900479.1 or KNZ77_RS14790 or WP_261933016.1

20. ATP phosphohydrolase (glycerol-3-phosphate-importing), EC 3.6.3.20, 7.6.2.j
   Glycerol-3-phosphate [extracellular space] + H2O [cytosol] + ATP [cytosol] → ADP [cytosol] + Phosphate [cytosol] + H+ [cytosol] + Glycerol-3-phosphate [cytosol]
   Genes: WP_262052414.1 or WP_262052886.1 or WP_009898649.1 or WP_021388311.1

21. Na+/glutamate symport
   L-Glutamate [extracellular space] + Na+ [extracellular space] ⇌ Na+ [cytosol] + L-Glutamate [cytosol]
   Genes: WP_262052493.1 or WP_011861646.1

22. GLUt2
   L-Glutamate [extracellular space] + H+ [extracellular space] ⇌ L-Glutamate [cytosol] + H+ [cytosol]
   Genes: WP_011861646.1

23. chromate transport out via proton antiport, EC 2.A.51.-.-
   H+ [extracellular space] + chromate [cytosol] ⇌ chromate [extracellular space] + H+ [cytosol]
   Genes: KNZ77_RS16790 or KNZ77_RS16795

24. transport of (r)-3-hydroxybutanoate [extraorganism-cytosol](passive)
   (R)-3-Hydroxybutanoate [extracellular space] ⇌ (R)-3-Hydroxybutanoate [cytosol]
   Genes: WP_038809899.1 or KNZ77_RS04345

25. arginine/ornithine antiporter (periplasm)
   L-Arginine [extracellular space] + Ornithine [cytosol] ⇌ Ornithine [extracellular space] + L-Arginine [cytosol]
   Genes: KNZ77_RS08410 or WP_262053463.1

26. nickel transport via ABC system, EC 3.6.3.24, 7.2.2.i
   Ni2+ [extracellular space] + H2O [cytosol] + ATP [cytosol] → Ni2+ [cytosol] + ADP [cytosol] + Phosphate [cytosol] + H+ [cytosol]
   Genes: WP_262052833.1

27. hexanesulfonate transport via ABC system
   hexanesulfonate [extracellular space] + H2O [cytosol] + ATP [cytosol] → hexanesulfonate [cytosol] + ADP [cytosol] + Phosphate [cytosol] + H+ [cytosol]
   Genes: WP_262053817.1 and (WP_107598428.1 or WP_262053535.1)

28. phosphate-transporting ATPase, EC 3.6.3.27, 3.A.1.7.-, 7.3.2.1
   Phosphate [extracellular space] + H2O [cytosol] + ATP [cytosol] → ADP [cytosol] + 2 Phosphate [cytosol] + H+ [cytosol]
   Genes: pstB or WP_022616737.1 or WP_262053004.1 or WP_009897173.1 or WP_038810591.1 or WP_262053396.1 or WP_021363029.1 or WP_077704575.1 or WP_021388051.1 or WP_003422134.1 or WP_262053346.1 or WP_003432366.1

29. nonpolar-amino-acid-transporting ATPase, EC 3.6.3.22
   L-Methionine [extracellular space] + H2O [cytosol] + ATP [cytosol] → L-Methionine [cytosol] + ADP [cytosol] + Phosphate [cytosol] + H+ [cytosol]
   Genes: (WP_262052629.1 and (WP_003427438.1 or WP_262052529.1)) or WP_022616980.1

30. ethanesulfonate transport via ABC system
   ethanesulfonate [extracellular space] + H2O [cytosol] + ATP [cytosol] → ethanesulfonate [cytosol] + ADP [cytosol] + Phosphate [cytosol] + H+ [cytosol]
   Genes: WP_262053817.1 and (WP_107598428.1 or WP_262053535.1)

31. ATP phosphohydrolase (taurine-importing), EC 3.6.3.36, 3.A.1.17.-
   Taurine [extracellular space] + H2O [cytosol] + ATP [cytosol] → Taurine [cytosol] + ADP [cytosol] + Phosphate [cytosol] + H+ [cytosol]
   Genes: WP_262053817.1 and (WP_107598428.1 or WP_262053535.1)

32. 2-dehydro-3-deoxy-D-gluconate transport via proton symport, reversible
   2-keto-3-deoxygluconate [extracellular space] + H+ [extracellular space] ⇌ 2-keto-3-deoxygluconate [cytosol] + H+ [cytosol]
   Genes: WP_003426739.1 or KNZ77_RS14825

33. spermidine transport via ABC system, EC 3.6.3.31
   Spermidine [extracellular space] + H2O [cytosol] + ATP [cytosol] → Spermidine [cytosol] + ADP [cytosol] + Phosphate [cytosol] + H+ [cytosol]
   Genes: WP_003432155.1 or WP_262053423.1 or WP_003418772.1 or WP_262052781.1 or WP_262052782.1

34. D-xylose transport in via proton symport
   Xylose [extracellular space] + H+ [extracellular space] ⇌ H+ [cytosol] + Xylose [cytosol]
   Genes: WP_262053495.1 or WP_262052422.1 or WP_003425549.1

35. ferrichrome transport via ABC system
   Ferrichrome [extracellular space] + H2O [cytosol] + ATP [cytosol] → Ferrichrome [cytosol] + ADP [cytosol] + Phosphate [cytosol] + H+ [cytosol]
   Genes: (WP_262052531.1 and WP_003430101.1 and (WP_003430093.1 or WP_038812283.1)) or WP_107616020.1

36. D-methionine transport via ABC system, EC 7.4.2.j
   D-Methionine [extracellular space] + H2O [cytosol] + ATP [cytosol] → D-Methionine [cytosol] + ADP [cytosol] + Phosphate [cytosol] + H+ [cytosol]
   Genes: WP_262052629.1 and (WP_003427438.1 or WP_262052529.1)

37. Aspartate-H+ symport
   L-Aspartate [extracellular space] + H+ [extracellular space] ⇌ L-Aspartate [cytosol] + H+ [cytosol]
   Genes: WP_011861646.1

38. L-alanine transport in via proton symport
   L-Alanine [extracellular space] + H+ [extracellular space] ⇌ L-Alanine [cytosol] + H+ [cytosol]
   Genes: WP_003420380.1

39. Alanine-Sodium symporter
   L-Alanine [extracellular space] + Na+ [extracellular space] ⇌ L-Alanine [cytosol] + Na+ [cytosol]
   Genes: WP_003420380.1

40. Gly-Cys ABC transporters, EC 3.A.1.5.-
   Gly-Cys [extracellular space] + H2O [cytosol] + ATP [cytosol] → ADP [cytosol] + Phosphate [cytosol] + H+ [cytosol] + Gly-Cys [cytosol]
   Genes: WP_262053676.1 or WP_262052832.1 or WP_003418583.1 or WP_003416036.1

41. putrescine transport via ABC system, EC 3.6.3.31
   Putrescine [extracellular space] + H2O [cytosol] + ATP [cytosol] → Putrescine [cytosol] + ADP [cytosol] + Phosphate [cytosol] + H+ [cytosol]
   Genes: WP_003432155.1 or WP_262053423.1 or WP_003418772.1 or WP_262052781.1 or WP_262052782.1

42. Xanthine ion-coupled transport, EC 2.A.40.-.-
   XAN [extracellular space] + H+ [extracellular space] ⇌ H+ [cytosol] + XAN [cytosol]
   Genes: WP_262053887.1 or WP_003429022.1 or WP_003430657.1

43. allantoin transport in via proton symport
   Allantoin [extracellular space] + H+ [extracellular space] ⇌ Allantoin [cytosol] + H+ [cytosol]
   Genes: KNZ77_RS08455

44. riboflavin transport in via proton symport
   Riboflavin [extracellular space] + H+ [extracellular space] ⇌ H+ [cytosol] + Riboflavin [cytosol]
   Genes: WP_003425422.1

45. ATP phosphohydrolase (disaccharide-importing), EC 3.6.3.18
   Amylotriose [extracellular space] + H2O [cytosol] + ATP [cytosol] → Amylotriose [cytosol] + ADP [cytosol] + Phosphate [cytosol] + H+ [cytosol]
   Genes: WP_262053302.1

46. ATP phosphohydrolase (vitamin B12-importing), EC 3.6.3.33
   Vitamin B12r [extracellular space] + H2O [cytosol] + ATP [cytosol] → Vitamin B12r [cytosol] + ADP [cytosol] + Phosphate [cytosol] + H+ [cytosol]
   Genes: WP_009900479.1

47. D-alanine transport via proton symport, EC 2.A.3.1.-
   D-Alanine [extracellular space] + H+ [extracellular space] ⇌ H+ [cytosol] + D-Alanine [cytosol]
   Genes: WP_003420380.1

48. cytosine transport in via proton symport
   Cytosine [extracellular space] + H+ [extracellular space] ⇌ Cytosine [cytosol] + H+ [cytosol]
   Genes: KNZ77_RS08455 or WP_009890996.1

49. K(+)-importing ATPase, EC 3.6.3.10, 3.6.3.12, 7.2.2.d
   K+ [extracellular space] + H2O [cytosol] + ATP [cytosol] → K+ [cytosol] + ADP [cytosol] + Phosphate [cytosol] + H+ [cytosol]
   Genes: WP_262052549.1 or WP_176072464.1 or WP_262052550.1

50. Thiamine transporter
   Thiamin [extracellular space] + H+ [extracellular space] ⇌ Thiamin [cytosol] + H+ [cytosol]
   Genes: KNZ77_RS08455

51. iron (II) transport via diffusion (extracellular to periplasm)
   Fe2+ [cytosol] ⇌ Fe2+ [extracellular space]
   Genes: WP_077704898.1 or WP_077704925.1

52. Maltose-ABC transport, EC 3.6.3.18, 3.6.3.19, 3.A.1.1.-
   H2O [cytosol] + ATP [cytosol] + Maltose [extracellular space] → ADP [cytosol] + Phosphate [cytosol] + H+ [cytosol] + Maltose [cytosol]
   Genes: WP_262053302.1 or WP_262052417.1 or WP_003429101.1 or WP_262053727.1 or WP_262052416.1

53. Isethionate transport via ABC system
   Isethionate [extracellular space] + H2O [cytosol] + ATP [cytosol] → Isethionate [cytosol] + ADP [cytosol] + Phosphate [cytosol] + H+ [cytosol]
   Genes: WP_262053817.1 and (WP_107598428.1 or WP_262053535.1)

54. butanesulfonate transport via ABC system
   butanesulfonate [extracellular space] + H2O [cytosol] + ATP [cytosol] → butanesulfonate [cytosol] + ADP [cytosol] + Phosphate [cytosol] + H+ [cytosol]
   Genes: WP_262053817.1 and (WP_107598428.1 or WP_262053535.1)

55. L-tryptophan transport in via proton symport, EC 2.A.3.1.-
   L-Tryptophan [extracellular space] + H+ [extracellular space] ⇌ L-Tryptophan [cytosol] + H+ [cytosol]
   Genes: WP_262052388.1

56. sulfate-transporting ATPase, EC 3.6.3.25
   Sulfate [extracellular space] + H2O [cytosol] + ATP [cytosol] → ADP [cytosol] + Phosphate [cytosol] + Sulfate [cytosol] + H+ [cytosol]
   Genes: WP_262053833.1

57. Proton sodium antiport
   H+ [cytosol] + Na+ [extracellular space] ⇌ H+ [extracellular space] + Na+ [cytosol]
   Genes: ((WP_021424610.1 or WP_038810809.1 or WP_262053643.1) and (WP_262053677.1 or WP_118712423.1)) or WP_262053677.1 or WP_118712423.1

58. L-methionine S-oxide transport via ABC system
   L-Methionine S-oxide [extracellular space] + H2O [cytosol] + ATP [cytosol] → ADP [cytosol] + Phosphate [cytosol] + H+ [cytosol] + L-Methionine S-oxide [cytosol]
   Genes: WP_262052629.1 and (WP_003427438.1 or WP_262052529.1)

59. Mercury (Hg+2) ABC transporter (periplasm)
   Hg2+ [cytosol] + H2O [cytosol] + ATP [cytosol] → Hg2+ [extracellular space] + ADP [cytosol] + Phosphate [cytosol] + H+ [cytosol]
   Genes: WP_003430076.1 or WP_262053587.1

60. ethanolamine transport in/out via proton symport, EC 2.A.3.5.-
   Aminoethanol [extracellular space] + H+ [extracellular space] ⇌ H+ [cytosol] + Aminoethanol [cytosol]
   Genes: WP_262052424.1

61. cysteate transport via ABC system
   L-Cysteate [extracellular space] + H2O [cytosol] + ATP [cytosol] → L-Cysteate [cytosol] + ADP [cytosol] + Phosphate [cytosol] + H+ [cytosol]
   Genes: WP_262053817.1 and (WP_107598428.1 or WP_262053535.1)

62. phosphate transport in/out via three Na+ symporter, EC 2.A.58.-.-
   Phosphate [extracellular space] + 3 Na+ [extracellular space] ⇌ Phosphate [cytosol] + 3 Na+ [cytosol]
   Genes: WP_262052504.1 or KNZ77_RS16710

63. MOPS transport via ABC system
   MOPS [extracellular space] + H2O [cytosol] + ATP [cytosol] → MOPS [cytosol] + ADP [cytosol] + Phosphate [cytosol] + H+ [cytosol]
   Genes: WP_262053817.1 and (WP_107598428.1 or WP_262053535.1)

64. monosaccharide-transporting ATPase, EC 3.6.3.17
   D-Ribose [extracellular space] + H2O [cytosol] + ATP [cytosol] → ADP [cytosol] + Phosphate [cytosol] + H+ [cytosol] + D-Ribose [cytosol]
   Genes: WP_262053075.1 or WP_261933338.1 or WP_261933337.1

65. sulfoacetate transport via ABC system
   Sulfoacetate [extracellular space] + H2O [cytosol] + ATP [cytosol] → Sulfoacetate [cytosol] + ADP [cytosol] + Phosphate [cytosol] + H+ [cytosol]
   Genes: WP_262053817.1 and (WP_107598428.1 or WP_262053535.1)

66. maltohexaose transport via ABC system (periplasm)
   Maltohexaose [extracellular space] + H2O [cytosol] + ATP [cytosol] → Maltohexaose [cytosol] + ADP [cytosol] + Phosphate [cytosol] + H+ [cytosol]
   Genes: WP_262053302.1

67. Vitamin ABC transport
   Vitamin B12 [extracellular space] + H2O [cytosol] + ATP [cytosol] → Vitamin B12 [cytosol] + ADP [cytosol] + Phosphate [cytosol] + H+ [cytosol]
   Genes: WP_262053531.1 or KNZ77_RS14790 or WP_009900479.1 or WP_261933016.1

68. methanesulfonate transport via ABC system
   methanesulfonate [extracellular space] + H2O [cytosol] + ATP [cytosol] → methanesulfonate [cytosol] + ADP [cytosol] + Phosphate [cytosol] + H+ [cytosol]
   Genes: WP_262053817.1 and (WP_107598428.1 or WP_262053535.1)

69. Uracil permease, EC 2.A.40.-.-
   Uracil [extracellular space] + H+ [extracellular space] ⇌ H+ [cytosol] + Uracil [cytosol]
   Genes: KNZ77_RS08455 or WP_003431185.1

70. Lactose transport via proton symport (periplasm)
   LACT [extracellular space] + H+ [extracellular space] ⇌ LACT [cytosol] + H+ [cytosol]
   Genes: KNZ77_RS10770

71. Adenosylcobalamin transport via ABC system (periplasm), EC 3.6.3.33
   Calomide [extracellular space] + H2O [cytosol] + ATP [cytosol] → ADP [cytosol] + Phosphate [cytosol] + H+ [cytosol] + Calomide [cytosol]
   Genes: WP_261933016.1 or WP_262053531.1 or KNZ77_RS14790 or WP_009900479.1

72. H2Ot5
   H2O [cytosol] → H2O [extracellular space]

73. ATP phosphohydrolase (ferric-ion-transporting), EC 3.6.3.30, 7.2.2.e
   fe3 [extracellular space] + H2O [cytosol] + ATP [cytosol] → ADP [cytosol] + Phosphate [cytosol] + H+ [cytosol] + fe3 [cytosol]

74. O2 transport via diffusion
   O2 [extracellular space] ⇌ O2 [cytosol]

75. CO2 transporter via diffusion
   CO2 [extracellular space] ⇌ CO2 [cytosol]

76. calcium transport in/out via proton antiporter, EC 2.A.19.-.-
   Ca2+ [extracellular space] + H+ [cytosol] → Ca2+ [cytosol] + H+ [extracellular space]

77. Transport of 7,8-diaminononanoate, extracellular
   7-8-Diaminononanoate [cytosol] + H+ [cytosol] → H+ [extracellular space] + 7-8-Diaminononanoate [extracellular space]

78. Transport of deoxyadenosine, extracellular
   H+ [extracellular space] + Deoxyadenosine [extracellular space] → H+ [cytosol] + Deoxyadenosine [cytosol]

79. Dephospho-CoA transporter
   2 H+ [extracellular space] + Dephospho-CoA [extracellular space] → 2 H+ [cytosol] + Dephospho-CoA [cytosol]

80. Heme transport via ABC system
   H2O [cytosol] + ATP [cytosol] + Heme [extracellular space] → ADP [cytosol] + Phosphate [cytosol] + Heme [cytosol] + H+ [cytosol]

81. ZN2t4
   Zn2+ [extracellular space] + H+ [cytosol] + K+ [cytosol] → Zn2+ [cytosol] + H+ [extracellular space] + K+ [extracellular space]

82. manganese transport in via proton symport, EC 2.A.55.-.-
   Mn2+ [extracellular space] + H+ [extracellular space] → Mn2+ [cytosol] + H+ [cytosol]

83. folate transport via proton simport
   H+ [extracellular space] + Folate [extracellular space] → H+ [cytosol] + Folate [cytosol]

84. 1,2 diacylglycerol transport via flipping (periplasm to cytoplasm, n-C18:0)
   1,2-Diacyl-sn-glycerol dioctadecanoyl [extracellular space] → 1,2-Diacyl-sn-glycerol dioctadecanoyl [cytosol]

85. ATP phosphohydrolase (disaccharide-importing), EC 3.6.3.18
   H2O [cytosol] + ATP [cytosol] + Sucrose [extracellular space] → ADP [cytosol] + Phosphate [cytosol] + H+ [cytosol] + Sucrose [cytosol]

86. Chloride/proton antiport
   H+ [cytosol] + 2 Cl- [extracellular space] → H+ [extracellular space] + 2 Cl- [cytosol]

87. TRANS-RXNBWI-115525
   H+ [cytosol] + fe3 [extracellular space] → H+ [extracellular space] + fe3 [cytosol]

88. Copper transport via ABC system
   Cu2+ [extracellular space] + H2O [cytosol] + ATP [cytosol] → Cu2+ [cytosol] + ADP [cytosol] + Phosphate [cytosol] + H+ [cytosol]
   Genes: WP_262053587.1 or WP_003430076.1 or WP_262052274.1

89. Copper-transporting ATPase, EC 3.6.3.-, 3.6.3.4, 3.A.3.-.-
   H2O [cytosol] + ATP [cytosol] + Cu2+ [cytosol] → ADP [cytosol] + Phosphate [cytosol] + Cu2+ [extracellular space] + H+ [cytosol]
   Genes: WP_262053587.1 or WP_003430076.1 or WP_262052274.1

90. formate dehydrogenase (quinone-8: 2 protons), EC 1.2.2.1
   Formate [cytosol] + 3 H+ [cytosol] + Ubiquinone-8 [cytosol] → CO2 [cytosol] + 2 H+ [extracellular space] + Ubiquinol-8 [cytosol]
   Genes: WP_262053325.1

91. formate transport in via proton symport
   Formate [extracellular space] + H+ [extracellular space] ⇌ Formate [cytosol] + H+ [cytosol]
   Genes: KNZ77_RS17110

92. TRANS-RXN-213.ce
   Oxalate [extracellular space] + Formate [cytosol] ⇌ Formate [extracellular space] + Oxalate [cytosol]
   Genes: WP_003422378.1

93. Cobalt-ABC transport
   Co2+ [extracellular space] + H2O [cytosol] + ATP [cytosol] → ADP [cytosol] + Phosphate [cytosol] + H+ [cytosol] + Co2+ [cytosol]
   Genes: WP_107615424.1 or WP_009904855.1 or WP_262053068.1 or KNZ77_RS02230

94. cobalt (Co+2) transport via diffusion (extracellular to periplasm)
   Co2+ [cytosol] ⇌ Co2+ [extracellular space]
   Genes: KNZ77_RS09050

95. magnesium transport in/out via permease (no H+), EC 1.A.35.-.-
   Mg [cytosol] ⇌ Mg [extracellular space]
   Genes: KNZ77_RS09050

96. Mg2+-importing ATPase, EC 3.6.3.2, 7.2.2.m
   H2O [cytosol] + ATP [cytosol] + Mg [extracellular space] → ADP [cytosol] + Phosphate [cytosol] + H+ [cytosol] + Mg [cytosol]

97. magnesium (Mg+2) transport in/out via proton antiport (periplasm)
   2 H+ [cytosol] + Mg [extracellular space] → 2 H+ [extracellular space] + Mg [cytosol]

98. Biotin ABC transporter
   BIOT [extracellular space] + H2O [cytosol] + ATP [cytosol] → ADP [cytosol] + Phosphate [cytosol] + H+ [cytosol] + BIOT [cytosol]
   Genes: KNZ77_RS14705

99. Biotin uptake
   H+ [cytosol] + BIOT [cytosol] → H+ [extracellular space] + BIOT [extracellular space]

100. cytochrome-aa oxidase (2 protons translocated)
   cytochrome-aa-red [cytosol] + 0.5 O2 [cytosol] + 4 H+ [cytosol] → cytochrome-aa-ox [cytosol] + H2O [cytosol] + 2 H+ [extracellular space]

101. cytochrome-aa reductase (menaquinol: 2 protons)
   Menaquinol 8 [cytosol] + cytochrome-aa-ox [cytosol] → 2 H+ [extracellular space] + Menaquinone 8 [cytosol] + cytochrome-aa-red [cytosol]